L-histidine degradation I in Intestinibacter bartlettii DSM 16795
Subsystem of Generated by homology with MetaCyc database (JunGeng/Microbiota-D3), a genome-scale metabolic model of Intestinibacter bartlettii DSM 16795. It holds 3 reactions and 3 genes.

1. histidase (HISTIDINE-AMMONIA-LYASE-RXN), EC 4.3.1.3
   L-histidine → ammonium + urocanate  (system)
   Genes: hutH

2. urocanase (UROCANATE-HYDRATASE-RXN), EC 4.2.1.49
   urocanate + H2O → 4-imidazolone-5-propanoate  (system)
   Genes: hutU

3. imidazolone-5-propionate hydrolase;imidazole propionase;imidazolonepropionase (IMIDAZOLONEPROPIONASE-RXN), EC 3.5.2.7
   4-imidazolone-5-propanoate + H2O → N-formimino-L-glutamate  (system)
   Genes: hutI
   Evidence: PMID 16990261

Genes: hutI, hutH, hutU